A KEGG organism pathway
Organism: Candidatus Megaera endosymbiont of Mesostigma viride (Prokaryotes > Bacteria > Alphaproteobacteria > Megaera) (part 2 of 3)
Derived from the reference map by orthology, which does not show that the pathway is active here.

## Reaction sequence 16 (genes listed for only part of it)
Step 3: L-Aspartate 4-semialdehyde <=> (2S,4S)-4-Hydroxy-2,3,4,5-tetrahydrodipicolinate. L-Aspartate 4-semialdehyde + Pyruvate <=> (2S,4S)-4-Hydroxy-2,3,4,5-tetrahydrodipicolinate + H2O (R10147, EC 4.3.3.7). Catalysed by 4-hydroxy-tetrahydrodipicolinate synthase: dapA (LF888_01735).
Step 4: (2S,4S)-4-Hydroxy-2,3,4,5-tetrahydrodipicolinate <=> 2,3,4,5-Tetrahydrodipicolinate. 2,3,4,5-Tetrahydrodipicolinate + NAD+ + H2O <=> (2S,4S)-4-Hydroxy-2,3,4,5-tetrahydrodipicolinate + NADH + H+ (R04198, EC 1.17.1.8). Catalysed by 4-hydroxy-tetrahydrodipicolinate reductase: dapB (LF888_04455). Alternatively: 2,3,4,5-Tetrahydrodipicolinate + NADP+ + H2O <=> (2S,4S)-4-Hydroxy-2,3,4,5-tetrahydrodipicolinate + NADPH + H+ (R04199, EC 1.17.1.8). Catalysed by 4-hydroxy-tetrahydrodipicolinate reductase: dapB.
Step 5: 2,3,4,5-Tetrahydrodipicolinate <=> N-Succinyl-2-L-amino-6-oxoheptanedioate. Succinyl-CoA + 2,3,4,5-Tetrahydrodipicolinate + H2O <=> CoA + N-Succinyl-2-L-amino-6-oxoheptanedioate (R04365, EC 2.3.1.117). Catalysed by 2,3,4,5-tetrahydropyridine-2,6-dicarboxylate N-succinyltransferase: dapD (LF888_04425).
Step 6: N-Succinyl-2-L-amino-6-oxoheptanedioate <=> N-Succinyl-LL-2,6-diaminoheptanedioate. Reaction R04475. No gene is listed for this step.
Step 7: N-Succinyl-LL-2,6-diaminoheptanedioate <=> LL-2,6-Diaminoheptanedioate. N-Succinyl-LL-2,6-diaminoheptanedioate + H2O <=> Succinate + LL-2,6-Diaminoheptanedioate (R02734, EC 3.5.1.18). Catalysed by succinyl-diaminopimelate desuccinylase: dapE (LF888_04420).
Step 8: LL-2,6-Diaminoheptanedioate <=> meso-2,6-Diaminoheptanedioate (R02735, EC 5.1.1.7). Catalysed by diaminopimelate epimerase: dapF (LF888_04095).
Step 9: meso-2,6-Diaminoheptanedioate <=> L-Lysine. Reaction R00451. No gene is listed for this step.

## Reaction sequence 17 (genes listed for only part of it)
Step 1: Malonyl-[acyl-carrier protein] <=> Malonyl-[acp] methyl ester. Reaction R09543. No gene is listed for this step.
Step 2: Malonyl-[acp] methyl ester <=> 3-Ketoglutaryl-[acp] methyl ester. Malonyl-[acp] methyl ester + Malonyl-[acyl-carrier protein] <=> 3-Ketoglutaryl-[acp] methyl ester + CO2 + Acyl-carrier protein (R10115, EC 2.3.1.179). Catalysed by 3-oxoacyl-[acyl-carrier-protein] synthase II: fabF.
Step 3: 3-Ketoglutaryl-[acp] methyl ester <=> 3-Hydroxyglutaryl-[acp] methyl ester. 3-Ketoglutaryl-[acp] methyl ester + NADPH + H+ <=> 3-Hydroxyglutaryl-[acp] methyl ester + NADP+ (R10116, EC 1.1.1.100). Catalysed by 3-oxoacyl-[acyl-carrier protein] reductase: fabG.
Step 4: 3-Hydroxyglutaryl-[acp] methyl ester <=> Enoylglutaryl-[acp] methyl ester. 3-Hydroxyglutaryl-[acp] methyl ester <=> Enoylglutaryl-[acp] methyl ester + H2O (R10117, EC 4.2.1.59). Catalysed by 3-hydroxyacyl-[acyl-carrier-protein] dehydratase: fabZ.
Step 5: Enoylglutaryl-[acp] methyl ester <=> Glutaryl-[acp] methyl ester. Enoylglutaryl-[acp] methyl ester + NADPH + H+ <=> Glutaryl-[acp] methyl ester + NADP+ (R10118, EC 1.3.1.10). Catalysed by enoyl-[acyl-carrier protein] reductase I: LF888_02830.
Step 6: Glutaryl-[acp] methyl ester <=> 3-Ketopimeloyl-[acp] methyl ester. Glutaryl-[acp] methyl ester + Malonyl-[acyl-carrier protein] <=> 3-Ketopimeloyl-[acp] methyl ester + CO2 + Acyl-carrier protein (R10119, EC 2.3.1.179). Catalysed by 3-oxoacyl-[acyl-carrier-protein] synthase II: fabF.
Step 7: 3-Ketopimeloyl-[acp] methyl ester <=> 3-Hydroxypimeloyl-[acp] methyl ester. 3-Ketopimeloyl-[acp] methyl ester + NADPH + H+ <=> 3-Hydroxypimeloyl-[acp] methyl ester + NADP+ (R10120, EC 1.1.1.100). Catalysed by 3-oxoacyl-[acyl-carrier protein] reductase: fabG.
Step 8: 3-Hydroxypimeloyl-[acp] methyl ester <=> Enoylpimeloyl-[acp] methyl ester. 3-Hydroxypimeloyl-[acp] methyl ester <=> Enoylpimeloyl-[acp] methyl ester + H2O (R10121, EC 4.2.1.59). Catalysed by 3-hydroxyacyl-[acyl-carrier-protein] dehydratase: fabZ.
Step 9: Enoylpimeloyl-[acp] methyl ester <=> Pimeloyl-[acyl-carrier protein] methyl ester. Enoylpimeloyl-[acp] methyl ester + NADPH + H+ <=> Pimeloyl-[acyl-carrier protein] methyl ester + NADP+ (R10122, EC 1.3.1.10). Catalysed by enoyl-[acyl-carrier protein] reductase I: LF888_02830.
Step 10: Pimeloyl-[acyl-carrier protein] methyl ester <=> Pimeloyl-[acyl-carrier protein]. Reaction R09725. No gene is listed for this step.

## Reaction sequence 18 (genes listed for only part of it)
Step 1: beta-D-Glucose 6-phosphate <=> D-Glucono-1,5-lactone 6-phosphate. Reaction R02736 or R10907. No gene is listed for this step.
Step 2: D-Glucono-1,5-lactone 6-phosphate <=> 6-Phospho-D-gluconate. Reaction R02035. No gene is listed for this step.
Step 3: 6-Phospho-D-gluconate <=> D-Ribulose 5-phosphate. Reaction R01528 or R10221. No gene is listed for this step.
Step 4: D-Ribulose 5-phosphate <=> D-Xylulose 5-phosphate. Reaction R01529 (rpe), as in step 4 of reaction sequence 7.
Step 5: From the product of step 3: D-Ribulose 5-phosphate <=> D-Ribose 5-phosphate. Reaction R01056 (rpiB), as in step 5 of reaction sequence 7.
Step 6: D-Ribose 5-phosphate + D-Xylulose 5-phosphate <=> Sedoheptulose 7-phosphate + D-Glyceraldehyde 3-phosphate. Reaction R01641 (tkt), as in step 3 of reaction sequence 7.
Step 7: Sedoheptulose 7-phosphate + D-Glyceraldehyde 3-phosphate <=> D-Erythrose 4-phosphate + D-Fructose 6-phosphate. Reaction R08575 (LF888_05045), as in step 2 of reaction sequence 7.
Step 8: D-Erythrose 4-phosphate + D-Xylulose 5-phosphate <=> D-Fructose 6-phosphate + D-Glyceraldehyde 3-phosphate. Reaction R01067 (tkt), as in step 1 of reaction sequence 7.
Step 9: D-Fructose 6-phosphate <=> alpha-D-Glucose 6-phosphate. alpha-D-Glucose 6-phosphate <=> D-Fructose 6-phosphate (R13199, EC 5.3.1.9). Catalysed by glucose-6-phosphate isomerase: LF888_04045.
Step 10: alpha-D-Glucose 6-phosphate <=> beta-D-Glucose 6-phosphate (R02739, EC 5.3.1.9). Catalysed by glucose-6-phosphate isomerase: LF888_04045.

## Reaction sequence 19 (genes listed for only part of it)
Step 1: Chorismate <=> 4-Hydroxybenzoate. Reaction R01302. No gene is listed for this step.
Step 2: 4-Hydroxybenzoate + all-trans-Polyprenyl diphosphate <=> 4-Hydroxy-3-polyprenylbenzoate. all-trans-Polyprenyl diphosphate + 4-Hydroxybenzoate <=> 4-Hydroxy-3-polyprenylbenzoate + Diphosphate (R05000, EC 2.5.1.39). Catalysed by 4-hydroxybenzoate polyprenyltransferase: LF888_04565.
Step 3: 4-Hydroxy-3-polyprenylbenzoate <=> 2-Polyprenylphenol. 2-Polyprenylphenol + CO2 <=> 4-Hydroxy-3-polyprenylbenzoate (R04985, EC 4.1.1.98). Catalysed by 4-hydroxy-3-polyprenylbenzoate decarboxylase: LF888_05925; flavin prenyltransferase: LF888_04555.
Step 4: 2-Polyprenylphenol <=> 2-Polyprenyl-6-hydroxyphenol. Reaction R08768. No gene is listed for this step.
Step 5: 2-Polyprenyl-6-hydroxyphenol <=> 2-Polyprenyl-6-methoxyphenol. 2-Polyprenyl-6-hydroxyphenol + S-Adenosyl-L-methionine <=> 2-Polyprenyl-6-methoxyphenol + S-Adenosyl-L-homocysteine (R08769, EC 2.1.1.222). Catalysed by 2-polyprenyl-6-hydroxyphenyl methylase / 3-demethylubiquinone-9 3-methyltransferase: ubiG (LF888_01875).
Step 6: 2-Polyprenyl-6-methoxyphenol <=> 2-Methoxy-6-all-trans-polyprenyl-1,4-benzoquinol. 2-Polyprenyl-6-methoxyphenol + Oxygen <=> 2-Methoxy-6-all-trans-polyprenyl-1,4-benzoquinol + H2O (R12658, EC 1.14.13.-). Catalysed by 2-octaprenyl-6-methoxyphenol hydroxylase: LF888_01005.
Step 7: 2-Methoxy-6-all-trans-polyprenyl-1,4-benzoquinol <=> 5-Methoxy-2-methyl-3-(all-trans-polyprenyl)benzene-1,4-diol. S-Adenosyl-L-methionine + 2-Methoxy-6-all-trans-polyprenyl-1,4-benzoquinol <=> S-Adenosyl-L-homocysteine + 5-Methoxy-2-methyl-3-(all-trans-polyprenyl)benzene-1,4-diol (R09737, EC 2.1.1.201). Catalysed by demethylmenaquinone methyltransferase / 2-methoxy-6-polyprenyl-1,4-benzoquinol methylase: ubiE (LF888_03660).
Step 8: 5-Methoxy-2-methyl-3-(all-trans-polyprenyl)benzene-1,4-diol <=> 3-Demethylubiquinol. 5-Methoxy-2-methyl-3-(all-trans-polyprenyl)benzene-1,4-diol + Reduced acceptor + Oxygen <=> 3-Demethylubiquinol + Acceptor + H2O (R12067, EC 1.14.99.60). Catalysed by 3-demethoxyubiquinol 3-hydroxylase: LF888_06280.
Step 9: 3-Demethylubiquinol <=> Ubiquinol. S-Adenosyl-L-methionine + 3-Demethylubiquinol <=> S-Adenosyl-L-homocysteine + Ubiquinol (R12657, EC 2.1.1.64). Catalysed by 2-polyprenyl-6-hydroxyphenyl methylase / 3-demethylubiquinone-9 3-methyltransferase: ubiG.

## Reaction sequence 20 (genes listed for only part of it)
Step 1: L-Glutamate <=> L-Glutamyl-tRNA(Glu). tRNA(Glu) + L-Glutamate + ATP <=> L-Glutamyl-tRNA(Glu) + Diphosphate + AMP (R05578, EC 6.1.1.17). Catalysed by glutamyl-tRNA synthetase: gltX (LF888_00590), gltX (LF888_01185).
Step 2: L-Glutamyl-tRNA(Glu) <=> (S)-4-Amino-5-oxopentanoate. Reaction R04109. No gene is listed for this step.
Step 3: (S)-4-Amino-5-oxopentanoate <=> 5-Aminolevulinate. Reaction R02272. No gene is listed for this step.
Step 4: 5-Aminolevulinate <=> Porphobilinogen. 2 5-Aminolevulinate <=> Porphobilinogen + 2 H2O (R00036, EC 4.2.1.24). Catalysed by porphobilinogen synthase: hemB (LF888_04175).
Step 5: Porphobilinogen <=> Hydroxymethylbilane. 4 Porphobilinogen + H2O <=> Hydroxymethylbilane + 4 Ammonia (R00084, EC 2.5.1.61). Catalysed by hydroxymethylbilane synthase: hemC (LF888_01995).
Step 6: Hydroxymethylbilane <=> Uroporphyrinogen III. Reaction R03165. No gene is listed for this step.
Step 7: Uroporphyrinogen III <=> Coproporphyrinogen III. Uroporphyrinogen III <=> Coproporphyrinogen III + 4 CO2 (R03197, EC 4.1.1.37). Catalysed by uroporphyrinogen decarboxylase: hemE (LF888_04830).
Step 8: Coproporphyrinogen III <=> Protoporphyrinogen IX. Coproporphyrinogen III + Oxygen <=> Protoporphyrinogen IX + 2 CO2 + 2 H2O (R03220, EC 1.3.3.3). Catalysed by coproporphyrinogen III oxidase: hemF (LF888_04915).
Step 9: Protoporphyrinogen IX <=> Protoporphyrin. Protoporphyrinogen IX + 3 Acceptor <=> Protoporphyrin + 3 Reduced acceptor (R12605, EC 1.3.99.-). Catalysed by protoporphyrinogen IX oxidase: hemJ (LF888_04840).
Step 10: Protoporphyrin <=> Heme. Protoporphyrin + Fe2+ <=> Heme + 2 H+ (R00310, EC 4.98.1.1). Catalysed by protoporphyrin/coproporphyrin ferrochelatase: hemH (LF888_04835).

## Reaction sequence 21 (genes listed for only part of it)
Step 1: UMP <=> UDP. ATP + UMP <=> ADP + UDP (R00158, EC 2.7.4.22). Catalysed by uridylate kinase: pyrH (LF888_06220).
Step 2: UDP <=> UTP. ATP + UDP <=> ADP + UTP (R00156, EC 2.7.4.6). Catalysed by nucleoside-diphosphate kinase: ndk.
Step 3: UTP <=> CTP. Reaction R00571 or R00573. No gene is listed for this step.
Step 4: CTP <=> CDP. ATP + CDP <=> ADP + CTP (R00570, EC 2.7.4.6). Catalysed by nucleoside-diphosphate kinase: ndk.

## Reaction sequence 22 (genes listed for only part of it)
Step 1: D-Ribulose 5-phosphate <=> D-Arabinose 5-phosphate. D-Arabinose 5-phosphate <=> D-Ribulose 5-phosphate (R01530, EC 5.3.1.13). Catalysed by arabinose-5-phosphate isomerase: LF888_01695.
Step 2: D-Arabinose 5-phosphate <=> 3-Deoxy-D-manno-octulosonate 8-phosphate. 3-Deoxy-D-manno-octulosonate 8-phosphate + Orthophosphate <=> Phosphoenolpyruvate + D-Arabinose 5-phosphate + H2O (R03254, EC 2.5.1.55). Catalysed by 2-dehydro-3-deoxyphosphooctonate aldolase (KDO 8-P synthase): kdsA (LF888_00905).
Step 3: 3-Deoxy-D-manno-octulosonate 8-phosphate <=> 3-Deoxy-D-manno-octulosonate. Reaction R03350. No gene is listed for this step.
Step 4: 3-Deoxy-D-manno-octulosonate <=> CMP-3-deoxy-D-manno-octulosonate. CTP + 3-Deoxy-D-manno-octulosonate <=> Diphosphate + CMP-3-deoxy-D-manno-octulosonate (R03351, EC 2.7.7.38). Catalysed by 3-deoxy-manno-octulosonate cytidylyltransferase (CMP-KDO synthetase): LF888_04350.

## Reaction sequence 23 (genes listed for only part of it)
Step 1: Tetrahydrofolate <=> 5,10-Methylenetetrahydrofolate. 5,10-Methylenetetrahydrofolate + Glycine + H2O <=> Tetrahydrofolate + L-Serine (R00945, EC 2.1.2.1). Catalysed by glycine hydroxymethyltransferase: LF888_02460.
Step 2: 5,10-Methylenetetrahydrofolate <=> 5,10-Methenyltetrahydrofolate. 5,10-Methylenetetrahydrofolate + NADP+ <=> 5,10-Methenyltetrahydrofolate + NADPH (R01220, EC 1.5.1.5). Catalysed by methylenetetrahydrofolate dehydrogenase (NADP+) / methenyltetrahydrofolate cyclohydrolase: LF888_01200.
Step 3: 5,10-Methenyltetrahydrofolate <=> 10-Formyltetrahydrofolate. 5,10-Methenyltetrahydrofolate + H2O <=> 10-Formyltetrahydrofolate + H+ (R01655, EC 3.5.4.9). Catalysed by methylenetetrahydrofolate dehydrogenase (NADP+) / methenyltetrahydrofolate cyclohydrolase: LF888_01200.
Step 4: 10-Formyltetrahydrofolate <=> Tetrahydrofolate. Reaction R00943. No gene is listed for this step.

## Reaction sequence 24 (genes listed for only part of it)
Step 1: Acetyl-CoA <=> Malonyl-CoA. Reaction R00742. No gene is listed for this step.
Step 2: Malonyl-CoA <=> Malonyl-[acyl-carrier protein]. Malonyl-CoA + Acyl-carrier protein <=> CoA + Malonyl-[acyl-carrier protein] (R01626, EC 2.3.1.39). Catalysed by [acyl-carrier-protein] S-malonyltransferase: fabD (LF888_05395).
Step 3: From the substrate of step 1: Acetyl-CoA <=> Acetyl-[acyl-carrier protein]. Reaction R01624. No gene is listed for this step.
Step 4: Acetyl-[acyl-carrier protein] + Malonyl-[acyl-carrier protein] <=> Acetoacetyl-[acp]. Reaction R04355 (fabF), as in step 1 of reaction sequence 1.
  Alternative to steps 3-4: Acetyl-CoA + Malonyl-[acyl-carrier protein] <=> Acetoacetyl-[acp]. Acetyl-CoA + Malonyl-[acyl-carrier protein] <=> Acetoacetyl-[acp] + CoA + CO2 (R10707, EC 2.3.1.180). Catalysed by 3-oxoacyl-[acyl-carrier-protein] synthase III: LF888_04215.

## Reaction sequence 25 (genes listed for only part of it)
Step 1: IMP <=> N6-(1,2-Dicarboxyethyl)-AMP. Reaction R01135. No gene is listed for this step.
Step 2: N6-(1,2-Dicarboxyethyl)-AMP <=> AMP. Reaction R01083. No gene is listed for this step.
Step 3: AMP <=> ADP. ATP + AMP <=> 2 ADP (R00127, EC 2.7.4.3). Catalysed by adenylate kinase: LF888_03475.
Step 4: ADP <=> ATP. ATP + NDP <=> ADP + Nucleoside triphosphate (R00331, EC 2.7.4.6). Catalysed by nucleoside-diphosphate kinase: ndk.

## Reaction sequence 26 (genes listed for only part of it)
Step 1: IMP <=> Xanthosine 5'-phosphate. Reaction R01130. No gene is listed for this step.
Step 2: Xanthosine 5'-phosphate <=> GMP. Reaction R01230 or R01231. No gene is listed for this step.
Step 3: GMP <=> GDP. ATP + GMP <=> ADP + GDP (R00332, EC 2.7.4.8). Catalysed by guanylate kinase: gmk (LF888_05935).
Step 4: GDP <=> GTP. ATP + GDP <=> ADP + GTP (R00330, EC 2.7.4.6). Catalysed by nucleoside-diphosphate kinase: ndk.

## Reaction sequence 27 (genes listed for only part of it)
Step 1: 1,6-Anhydro-N-acetyl-beta-muramate <=> N-Acetylmuramic acid 6-phosphate. Reaction R12755. No gene is listed for this step.
Step 2: N-Acetylmuramic acid 6-phosphate <=> N-Acetylmuramate. Reaction R11785. No gene is listed for this step.
Step 3: N-Acetylmuramate <=> N-Acetylmuramic acid alpha-1-phosphate. N-Acetylmuramate + ATP <=> N-Acetylmuramic acid alpha-1-phosphate + ADP (R11024, EC 2.7.1.221). Catalysed by N-acetylmuramate 1-kinase: LF888_04520.
Step 4: N-Acetylmuramic acid alpha-1-phosphate <=> UDP-N-acetylmuramate. N-Acetylmuramic acid alpha-1-phosphate + UTP <=> UDP-N-acetylmuramate + Diphosphate (R11025, EC 2.7.7.99). Catalysed by N-acetyl-alpha-D-muramate 1-phosphate uridylyltransferase: LF888_04515.

## Further reactions
  trans-Hexadec-2-enoyl-CoA <=> (S)-3-Hydroxyhexadecanoyl-CoA. (S)-3-Hydroxyhexadecanoyl-CoA <=> trans-Hexadec-2-enoyl-CoA + H2O (R04738, EC 4.2.1.17). Catalysed by 3-hydroxyacyl-CoA dehydrogenase / enoyl-CoA hydratase / 3-hydroxybutyryl-CoA epimerase: LF888_04620.
  (S)-3-Hydroxyhexadecanoyl-CoA <=> 3-Oxopalmitoyl-CoA. (S)-3-Hydroxyhexadecanoyl-CoA + NAD+ <=> 3-Oxopalmitoyl-CoA + NADH + H+ (R04737, EC 1.1.1.35). Catalysed by 3-hydroxyacyl-CoA dehydrogenase / enoyl-CoA hydratase / 3-hydroxybutyryl-CoA epimerase: LF888_04620.
  trans-Tetradec-2-enoyl-CoA <=> (S)-3-Hydroxytetradecanoyl-CoA. (S)-3-Hydroxytetradecanoyl-CoA <=> trans-Tetradec-2-enoyl-CoA + H2O (R04740, EC 4.2.1.17). Catalysed by 3-hydroxyacyl-CoA dehydrogenase / enoyl-CoA hydratase / 3-hydroxybutyryl-CoA epimerase: LF888_04620.
  (S)-3-Hydroxytetradecanoyl-CoA <=> 3-Oxotetradecanoyl-CoA. (S)-3-Hydroxytetradecanoyl-CoA + NAD+ <=> 3-Oxotetradecanoyl-CoA + NADH (R04739, EC 1.1.1.35). Catalysed by 3-hydroxyacyl-CoA dehydrogenase / enoyl-CoA hydratase / 3-hydroxybutyryl-CoA epimerase: LF888_04620.
  2-trans-Dodecenoyl-CoA <=> (S)-3-Hydroxydodecanoyl-CoA. (S)-3-Hydroxydodecanoyl-CoA <=> 2-trans-Dodecenoyl-CoA + H2O (R04170, EC 4.2.1.17). Catalysed by 3-hydroxyacyl-CoA dehydrogenase / enoyl-CoA hydratase / 3-hydroxybutyryl-CoA epimerase: LF888_04620.
  (S)-3-Hydroxydodecanoyl-CoA <=> 3-Oxododecanoyl-CoA. (S)-3-Hydroxydodecanoyl-CoA + NAD+ <=> 3-Oxododecanoyl-CoA + NADH + H+ (R04741, EC 1.1.1.35). Catalysed by 3-hydroxyacyl-CoA dehydrogenase / enoyl-CoA hydratase / 3-hydroxybutyryl-CoA epimerase: LF888_04620.
  trans-Dec-2-enoyl-CoA <=> (S)-Hydroxydecanoyl-CoA. (S)-Hydroxydecanoyl-CoA <=> trans-Dec-2-enoyl-CoA + H2O (R04744, EC 4.2.1.17). Catalysed by 3-hydroxyacyl-CoA dehydrogenase / enoyl-CoA hydratase / 3-hydroxybutyryl-CoA epimerase: LF888_04620.
  trans-Oct-2-enoyl-CoA <=> (S)-3-Hydroxyoctanoyl-CoA. (S)-3-Hydroxyoctanoyl-CoA <=> trans-Oct-2-enoyl-CoA + H2O (R04746, EC 4.2.1.17). Catalysed by 3-hydroxyacyl-CoA dehydrogenase / enoyl-CoA hydratase / 3-hydroxybutyryl-CoA epimerase: LF888_04620.
  (S)-3-Hydroxyoctanoyl-CoA <=> 3-Oxooctanoyl-CoA. (S)-3-Hydroxyoctanoyl-CoA + NAD+ <=> 3-Oxooctanoyl-CoA + NADH + H+ (R04745, EC 1.1.1.35). Catalysed by 3-hydroxyacyl-CoA dehydrogenase / enoyl-CoA hydratase / 3-hydroxybutyryl-CoA epimerase: LF888_04620.
  trans-Hex-2-enoyl-CoA <=> (S)-Hydroxyhexanoyl-CoA. (S)-Hydroxyhexanoyl-CoA <=> trans-Hex-2-enoyl-CoA + H2O (R04749, EC 4.2.1.17). Catalysed by 3-hydroxyacyl-CoA dehydrogenase / enoyl-CoA hydratase / 3-hydroxybutyryl-CoA epimerase: LF888_04620.
  (S)-Hydroxyhexanoyl-CoA <=> 3-Oxohexanoyl-CoA. (S)-Hydroxyhexanoyl-CoA + NAD+ <=> 3-Oxohexanoyl-CoA + NADH + H+ (R04748, EC 1.1.1.35). Catalysed by 3-hydroxyacyl-CoA dehydrogenase / enoyl-CoA hydratase / 3-hydroxybutyryl-CoA epimerase: LF888_04620.
  3-Oxohexanoyl-CoA <=> Butanoyl-CoA + Acetyl-CoA. Acetyl-CoA + Butanoyl-CoA <=> CoA + 3-Oxohexanoyl-CoA (R01177, EC 2.3.1.9). Catalysed by acetyl-CoA C-acetyltransferase: LF888_01030.
  Crotonoyl-CoA <=> (S)-3-Hydroxybutanoyl-CoA. (S)-3-Hydroxybutanoyl-CoA <=> Crotonoyl-CoA + H2O (R03026, EC 4.2.1.17). Catalysed by 3-hydroxyacyl-CoA dehydrogenase / enoyl-CoA hydratase / 3-hydroxybutyryl-CoA epimerase: LF888_04620.
  (S)-3-Hydroxybutanoyl-CoA <=> Acetoacetyl-CoA. (S)-3-Hydroxybutanoyl-CoA + NAD+ <=> Acetoacetyl-CoA + NADH + H+ (R01975, EC 1.1.1.35). Catalysed by 3-hydroxyacyl-CoA dehydrogenase / enoyl-CoA hydratase / 3-hydroxybutyryl-CoA epimerase: LF888_04620.
  Acetoacetyl-CoA <=> Acetyl-CoA. 2 Acetyl-CoA <=> CoA + Acetoacetyl-CoA (R00238, EC 2.3.1.9). Catalysed by acetyl-CoA C-acetyltransferase: LF888_01030.
  3-Oxopropanoate <=> 3-Hydroxypropanoate. 3-Hydroxypropanoate + NADP+ <=> 3-Oxopropanoate + NADPH + H+ (R09289, EC 1.1.1.-). Catalysed by 3-hydroxypropanoate dehydrogenase: LF888_04785.
  3-Hydroxypropionyl-CoA <=> Propenoyl-CoA. 3-Hydroxypropionyl-CoA <=> Propenoyl-CoA + H2O (R03045, EC 4.2.1.17). Catalysed by 3-hydroxyacyl-CoA dehydrogenase / enoyl-CoA hydratase / 3-hydroxybutyryl-CoA epimerase: LF888_04620.
  Propanoyl-CoA <=> (S)-Methylmalonyl-CoA. ATP + Propanoyl-CoA + HCO3- <=> ADP + Orthophosphate + (S)-Methylmalonyl-CoA (R01859, EC 6.4.1.3). Catalysed by propionyl-CoA carboxylase alpha subunit: LF888_01770; propionyl-CoA carboxylase beta subunit: LF888_01775.
  Acetoacetyl-CoA <=> (R)-3-Hydroxybutanoyl-CoA. (R)-3-Hydroxybutanoyl-CoA + NADP+ <=> Acetoacetyl-CoA + NADPH + H+ (R01977, EC 1.1.1.36). Catalysed by acetoacetyl-CoA reductase: LF888_01415.
  D-Glyceraldehyde 3-phosphate <=> Glycerone phosphate (R01015, EC 5.3.1.1). Catalysed by triosephosphate isomerase (TIM): tpiA (LF888_00915).
  S-Adenosylmethioninamine <=> 5'-Methylthioadenosine. S-Adenosylmethioninamine + Putrescine <=> 5'-Methylthioadenosine + Spermidine (R01920, EC 2.5.1.16). Catalysed by spermidine synthase: LF888_04040.
  5'-Methylthioadenosine <=> S-Methyl-5-thio-D-ribose 1-phosphate. 5'-Methylthioadenosine + Orthophosphate <=> Adenine + S-Methyl-5-thio-D-ribose 1-phosphate (R01402, EC 2.4.2.28). Catalysed by purine-nucleoside/S-methyl-5'-thioadenosine phosphorylase / adenosine deaminase: pgeF (LF888_04770).
  1-(5-Phospho-D-ribosyl)-5-amino-4-imidazolecarboxylate <=> 1-(5'-Phosphoribosyl)-5-amino-4-(N-succinocarboxamide)-imidazole. ATP + 1-(5-Phospho-D-ribosyl)-5-amino-4-imidazolecarboxylate + L-Aspartate <=> ADP + Orthophosphate + 1-(5'-Phosphoribosyl)-5-amino-4-(N-succinocarboxamide)-imidazole (R04591, EC 6.3.2.6). Catalysed by phosphoribosylaminoimidazole-succinocarboxamide synthase: LF888_02960.
  trans-Anhydromevalonate 5-phosphate <=> Isopentenyl phosphate. trans-Anhydromevalonate 5-phosphate <=> Isopentenyl phosphate + CO2 (R12895, EC 4.1.1.126). Catalysed by flavin prenyltransferase: LF888_04555.
  Isopentenyl diphosphate <=> Dimethylallyl diphosphate (R01123, EC 5.3.3.2). Catalysed by isopentenyl-diphosphate Delta-isomerase: idi (LF888_03065).
  3-Methyl-2-oxobutanoic acid <=> L-Valine. L-Valine + 2-Oxoglutarate <=> 3-Methyl-2-oxobutanoic acid + L-Glutamate (R01214, EC 2.6.1.42). Catalysed by branched-chain amino acid aminotransferase: LF888_01730.
  (S)-3-Methyl-2-oxopentanoic acid <=> L-Isoleucine. L-Isoleucine + 2-Oxoglutarate <=> (S)-3-Methyl-2-oxopentanoic acid + L-Glutamate (R02199, EC 2.6.1.42). Catalysed by branched-chain amino acid aminotransferase: LF888_01730.
  L-2-Aminoadipate <=> 2-Oxoadipate. L-2-Aminoadipate + 2-Oxoglutarate <=> 2-Oxoadipate + L-Glutamate (R01939, EC 2.6.1.39). Catalysed by 2-aminoadipate transaminase: LF888_00450.
  Glyoxylate + L-Glutamate <=> 2-Oxoglutarate + Glycine. Glycine + 2-Oxoglutarate <=> Glyoxylate + L-Glutamate (R00372, EC 2.6.1.-). Catalysed by 2-aminoadipate transaminase: LF888_00450.
  Glyoxylate <=> Glycine. L-Alanine + Glyoxylate <=> Pyruvate + Glycine (R00369, EC 2.6.1.-). Catalysed by 2-aminoadipate transaminase: LF888_00450.
  Glycine <=> Ammonia. Glycine + Tetrahydrofolate + NAD+ <=> 5,10-Methylenetetrahydrofolate + Ammonia + CO2 + NADH + H+ (R01221, EC 1.4.1.27). Catalysed by dihydrolipoyl dehydrogenase: lpdA.
  Guanosine <=> alpha-D-Ribose 1-phosphate. Guanosine + Orthophosphate <=> Guanine + alpha-D-Ribose 1-phosphate (R02147, EC 2.4.2.1). Catalysed by purine-nucleoside/S-methyl-5'-thioadenosine phosphorylase / adenosine deaminase: pgeF.
  Demethylmenaquinol <=> Menaquinol. Demethylmenaquinol + S-Adenosyl-L-methionine <=> Menaquinol + S-Adenosyl-L-homocysteine (R09736, EC 2.1.1.163). Catalysed by demethylmenaquinone methyltransferase / 2-methoxy-6-polyprenyl-1,4-benzoquinol methylase: ubiE.
  UDP-glucose <=> UDP-glucuronate. UDP-glucose + H2O + 2 NAD+ <=> UDP-glucuronate + 2 NADH + 2 H+ (R00286, EC 1.1.1.22). Catalysed by UDPglucose 6-dehydrogenase: LF888_03690.
  5-Carboxy-2-pentenoyl-CoA <=> (3S)-3-Hydroxyadipyl-CoA. 5-Carboxy-2-pentenoyl-CoA + H2O <=> (3S)-3-Hydroxyadipyl-CoA (R06942, EC 4.2.1.17). Catalysed by 3-hydroxyacyl-CoA dehydrogenase / enoyl-CoA hydratase / 3-hydroxybutyryl-CoA epimerase: LF888_04620.
  (3S)-3-Hydroxyadipyl-CoA <=> 3-Oxoadipyl-CoA. (3S)-3-Hydroxyadipyl-CoA + NAD+ <=> 3-Oxoadipyl-CoA + NADH + H+ (R06941, EC 1.1.1.35). Catalysed by 3-hydroxyacyl-CoA dehydrogenase / enoyl-CoA hydratase / 3-hydroxybutyryl-CoA epimerase: LF888_04620.
  Coproporphyrin III <=> Fe-coproporphyrin III. Fe-coproporphyrin III + 2 H+ <=> Coproporphyrin III + Fe2+ (R11329, EC 4.99.1.9). Catalysed by protoporphyrin/coproporphyrin ferrochelatase: hemH.
  (Z)-But-2-ene-1,2,3-tricarboxylate <=> (2S,3R)-3-Hydroxybutane-1,2,3-tricarboxylate. (2S,3R)-3-Hydroxybutane-1,2,3-tricarboxylate <=> (Z)-But-2-ene-1,2,3-tricarboxylate + H2O (R04425, EC 4.2.1.99). Catalysed by aconitate hydratase A / 2-methylisocitrate dehydratase: acnA.
  L-Leucine <=> 4-Methyl-2-oxopentanoate. L-Leucine + 2-Oxoglutarate <=> 4-Methyl-2-oxopentanoate + L-Glutamate (R01090, EC 2.6.1.42). Catalysed by branched-chain amino acid aminotransferase: LF888_01730.
  Oxaloacetate <=> L-Aspartate. L-Aspartate + 2-Oxoglutarate <=> Oxaloacetate + L-Glutamate (R00355, EC 2.6.1.1). Catalysed by aspartate aminotransferase: LF888_00090.
  Glycine <=> 5-Aminolevulinate. Succinyl-CoA + Glycine <=> 5-Aminolevulinate + CoA + CO2 (R00830, EC 2.3.1.37). Catalysed by 5-aminolevulinate synthase: hemA (LF888_01840).
  N-Acetyl-L-glutamate <=> N-Acetyl-L-glutamate 5-phosphate. ATP + N-Acetyl-L-glutamate <=> ADP + N-Acetyl-L-glutamate 5-phosphate (R02649, EC 2.7.2.8). Catalysed by acetylglutamate kinase: LF888_05980.
  N-(L-Arginino)succinate <=> L-Arginine + Fumarate. N-(L-Arginino)succinate <=> Fumarate + L-Arginine (R01086, EC 4.3.2.1). Catalysed by argininosuccinate lyase: LF888_01225.
  Anthraniloyl-CoA <=> 2-Methylquinolin-4-ol. Anthraniloyl-CoA + 2 Malonyl-CoA <=> 2-Methylquinolin-4-ol + 3 CO2 + 3 CoA (R12049, EC 2.3.1.-). Catalysed by acyl carrier protein: acpP (LF888_00890).
  Pantetheine 4'-phosphate <=> Dephospho-CoA. ATP + Pantetheine 4'-phosphate <=> Diphosphate + Dephospho-CoA (R03035, EC 2.7.7.3). Catalysed by pantetheine-phosphate adenylyltransferase: coaD (LF888_01065).
  L-4-Hydroxyphenylglycine + L-Arginine + L-Serine <=> Nocardicin G. 5 ATP + 3 L-4-Hydroxyphenylglycine + L-Arginine + L-Serine + H2O <=> 5 AMP + 5 Diphosphate + Nocardicin G + L-4-Hydroxyphenylglycyl-L-arginine (R10880). Catalysed by MbtH protein: LF888_00335.
  O-Phospho-L-serine <=> N-[(2S)-2-Amino-2-carboxyethyl]-L-glutamate. O-Phospho-L-serine + L-Glutamate <=> N-[(2S)-2-Amino-2-carboxyethyl]-L-glutamate + Orthophosphate (R11705, EC 2.5.1.140). Catalysed by N-(2-amino-2-carboxyethyl)-L-glutamate synthase: sbnA (LF888_00350).
  Adenosine <=> Inosine. Adenosine + H2O <=> Inosine + Ammonia (R01560, EC 3.5.4.4). Catalysed by purine-nucleoside/S-methyl-5'-thioadenosine phosphorylase / adenosine deaminase: pgeF.
  Inosine <=> Hypoxanthine. Inosine + Orthophosphate <=> Hypoxanthine + alpha-D-Ribose 1-phosphate (R01863, EC 2.4.2.1). Catalysed by purine-nucleoside/S-methyl-5'-thioadenosine phosphorylase / adenosine deaminase: pgeF.
  7,8-Dihydroneopterin 3'-triphosphate <=> 6-Pyruvoyltetrahydropterin. 7,8-Dihydroneopterin 3'-triphosphate <=> 6-Pyruvoyltetrahydropterin + Triphosphate (R04286, EC 4.2.3.12). Catalysed by 6-pyruvoyltetrahydropterin/6-carboxytetrahydropterin synthase: LF888_01935.
  Ammonia <=> L-Glutamine. ATP + L-Glutamate + Ammonia <=> ADP + Orthophosphate + L-Glutamine (R00253, EC 6.3.1.2). Catalysed by glutamine synthetase: LF888_02420, LF888_04275, LF888_04775.
  (2R)-3-Sulfolactate <=> 3-Sulfopyruvate. (2R)-3-Sulfolactate + NAD+ <=> 3-Sulfopyruvate + NADH + H+ (R07136, EC 1.1.1.37). Catalysed by malate dehydrogenase: mdh.
  L-Tyrosine <=> 3-(4-Hydroxyphenyl)pyruvate. L-Tyrosine + 2-Oxoglutarate <=> 3-(4-Hydroxyphenyl)pyruvate + L-Glutamate (R00734, EC 2.6.1.1). Catalysed by aspartate aminotransferase: LF888_00090.
  3-(4-Hydroxyphenyl)pyruvate <=> Homogentisate. 3-(4-Hydroxyphenyl)pyruvate + Oxygen <=> Homogentisate + CO2 (R02521, EC 1.13.11.27). Catalysed by 4-hydroxyphenylpyruvate dioxygenase: hppD (LF888_00455).
  Dephospho-CoA <=> CoA. ATP + Dephospho-CoA <=> ADP + CoA (R00130, EC 2.7.1.24). Catalysed by dephospho-CoA kinase: coaE (LF888_04820).
  Acetoacetate <=> (R)-3-Hydroxybutanoate. (R)-3-Hydroxybutanoate + NAD+ <=> Acetoacetate + NADH + H+ (R01361, EC 1.1.1.30). Catalysed by 3-hydroxybutyrate dehydrogenase: LF888_01650.
  UDP-N-acetyl-alpha-D-glucosamine <=> UDP-N-acetyl-2-amino-2-deoxy-D-glucuronate. UDP-N-acetyl-alpha-D-glucosamine + 2 NAD+ + H2O <=> UDP-N-acetyl-2-amino-2-deoxy-D-glucuronate + 2 NADH + 2 H+ (R00421, EC 1.1.1.136). Catalysed by UDP-N-acetyl-D-glucosamine dehydrogenase: LF888_04670, LF888_06155.
  UDP-2-acetamido-2-deoxy-alpha-D-ribo-hex-3-uluronate <=> UDP-2-acetamido-3-amino-2,3-dideoxy-alpha-D-glucuronate. UDP-2-acetamido-2-deoxy-alpha-D-ribo-hex-3-uluronate + L-Glutamate <=> UDP-2-acetamido-3-amino-2,3-dideoxy-alpha-D-glucuronate + 2-Oxoglutarate (R10141, EC 2.6.1.98). Catalysed by UDP-2-acetamido-2-deoxy-ribo-hexuluronate aminotransferase: LF888_04675, LF888_06150.
  1D-myo-Inositol 3-phosphate <=> myo-Inositol. 1D-myo-Inositol 3-phosphate + H2O <=> myo-Inositol + Orthophosphate (R01187, EC 3.1.3.25). Catalysed by myo-inositol-1(or 4)-monophosphatase: LF888_05845.
  Dihydrolipoylprotein <=> Lipoylprotein. Dihydrolipoylprotein + NAD+ <=> Lipoylprotein + NADH + H+ (R03815, EC 1.8.1.4). Catalysed by dihydrolipoyl dehydrogenase: lpdA.
  UDP-alpha-D-galactose <=> UDP-glucose. UDP-glucose <=> UDP-alpha-D-galactose (R00291, EC 5.1.3.2). Catalysed by UDP-glucose 4-epimerase: LF888_05090.
  1-Acyl-sn-glycerol 3-phosphate <=> Phosphatidate. Phosphatidate + CoA <=> 1-Acyl-sn-glycerol 3-phosphate + Acyl-CoA (R02241, EC 2.3.1.51). Catalysed by 1-acyl-sn-glycerol-3-phosphate acyltransferase: LF888_01410.
  Phenylpyruvate <=> L-Phenylalanine. L-Phenylalanine + 2-Oxoglutarate <=> Phenylpyruvate + L-Glutamate (R00694, EC 2.6.1.1). Catalysed by aspartate aminotransferase: LF888_00090.
  Ubiquinone + NADH + H+ => Ubiquinol + NAD+. Ubiquinone + NADH + H+ + 4 H+ <=> Ubiquinol + NAD+ + 4 H+ (R11945, EC 7.1.1.2). Catalysed by NADH-quinone oxidoreductase subunit E: nuoE (LF888_05515); NADH-quinone oxidoreductase subunit F: nuoF (LF888_05525); NADH-quinone oxidoreductase subunit G: nuoG (LF888_06225); NADH-quinone oxidoreductase subunit H: nuoH (LF888_06230); NADH-quinone oxidoreductase subunit I: nuoI (LF888_06235); NADH-quinone oxidoreductase subunit J: LF888_06240; NADH-quinone oxidoreductase subunit K: nuoK (LF888_06245); NADH-quinone oxidoreductase subunit L: nuoL (LF888_06250); NADH-quinone oxidoreductase subunit M: LF888_06255; NADH-quinone oxidoreductase subunit N: LF888_06260.
  D-Ribose 5-phosphate <=> 5-Phospho-alpha-D-ribose 1-diphosphate. ATP + D-Ribose 5-phosphate <=> AMP + 5-Phospho-alpha-D-ribose 1-diphosphate (R01049, EC 2.7.6.1). Catalysed by ribose-phosphate pyrophosphokinase: LF888_05195.

The pathway described above: Metabolic pathways - Candidatus Megaera endosymbiont of Mesostigma viride
KEGG pathway menm01100
